iECIAI39_1322 (pascalaldo/bigg_models_data): Tyrosine, Tryptophan, and Phenylalanine Metabolism
Organism: an organism or community that the file does not name
23 reactions and 24 genes.

1. 3-deoxy-D-arabino-heptulosonate 7-phosphate synthetase, EC 2.5.1.54
   D-Erythrose 4-phosphate + Phosphoenolpyruvate + H2O => Phosphate + 2-Dehydro-3-deoxy-D-arabino-heptonate 7-phosphate  (cytosol)
   Genes: ECIAI39_2805 or ECIAI39_0722 or ECIAI39_1349

2. 3-dehydroquinate synthase, EC 4.2.3.4
   2-Dehydro-3-deoxy-D-arabino-heptonate 7-phosphate => Phosphate + 3-Dehydroquinate  (cytosol)
   Genes: ECIAI39_3867

3. 3-dehydroquinate dehydratase, irreversible, EC 4.2.1.10
   3-Dehydroquinate => 3-Dehydroshikimate + H2O  (cytosol)
   Genes: ECIAI39_1365

4. shikimate dehydrogenase, EC 1.1.1.25, 1.1.1.282
   NADPH + H+ + 3-Dehydroshikimate <=> Shikimate + NADP+  (cytosol)
   Genes: ECIAI39_1366 or ECIAI39_3775

5. shikimate kinase, EC 2.7.1.71
   Shikimate + ATP => H+ + Shikimate 5-phosphate + ADP  (cytosol)
   Genes: ECIAI39_3868 or ECIAI39_0293

6. 3-phosphoshikimate 1-carboxyvinyltransferase, EC 2.5.1.19
   Shikimate 5-phosphate + Phosphoenolpyruvate <=> Phosphate + 5-O-(1-Carboxyvinyl)-3-phosphoshikimate  (cytosol)
   Genes: ECIAI39_2240

7. chorismate synthase, EC 4.2.3.5
   5-O-(1-Carboxyvinyl)-3-phosphoshikimate => Phosphate + chorismate  (cytosol)
   Genes: ECIAI39_2478

8. anthranilate synthase, EC 4.1.3.27
   chorismate + L-Glutamine => Anthranilate + L-Glutamate + H+ + Pyruvate  (cytosol)
   Genes: ECIAI39_1600 and ECIAI39_1601

9. acetyl-CoA:anthranilate acetyltransferase
   Anthranilate + Acetyl-CoA => N-Acetylanthranilate + CoA  (cytosol)
   Genes: ECIAI39_1725

10. anthranilate phosphoribosyltransferase, EC 2.4.2.18
   5-Phospho-alpha-D-ribose 1-diphosphate + Anthranilate => Diphosphate + N-(5-Phospho-D-ribosyl)anthranilate  (cytosol)
   Genes: ECIAI39_1600

11. phosphoribosylanthranilate isomerase (irreversible), EC 5.3.1.24
   N-(5-Phospho-D-ribosyl)anthranilate => 1-(2-Carboxyphenylamino)-1-deoxy-D-ribulose 5-phosphate  (cytosol)
   Genes: ECIAI39_1599

12. indole-3-glycerol-phosphate synthase, EC 4.1.1.48
   1-(2-Carboxyphenylamino)-1-deoxy-D-ribulose 5-phosphate + H+ => CO2 + C'-(3-Indolyl)-glycerol 3-phosphate + H2O  (cytosol)
   Genes: ECIAI39_1599

13. tryptophan synthase (indoleglycerol phosphate), EC 4.2.1.20
   C'-(3-Indolyl)-glycerol 3-phosphate + L-Serine => L-Tryptophan + H2O + Glyceraldehyde 3-phosphate  (cytosol)
   Genes: ECIAI39_1597 and ECIAI39_1598

14. Tryptophanase (L-tryptophan), EC 4.1.99.1
   L-Tryptophan + H2O <=> Indole + Ammonium + Pyruvate  (cytosol)
   Genes: ECIAI39_4312

15. tryptophan synthase (indole), EC 4.2.1.122, 4.2.1.20
   Indole + L-Serine => L-Tryptophan + H2O  (cytosol)
   Genes: ECIAI39_1597 and ECIAI39_1598

16. tryptophan synthase (indoleglycerol phosphate), EC 4.1.2.8, 4.2.1.20
   C'-(3-Indolyl)-glycerol 3-phosphate => Indole + Glyceraldehyde 3-phosphate  (cytosol)
   Genes: ECIAI39_1597 and ECIAI39_1598

17. phenylalanine transaminase, EC 2.6.1.1, 2.6.1.5, 2.6.1.57
   L-Phenylalanine + 2-Oxoglutarate <=> Phenylpyruvate + L-Glutamate  (cytosol)
   Genes: ECIAI39_4474 or ECIAI39_2219 or ECIAI39_3016

18. tyrosine transaminase, EC 2.6.1.1, 2.6.1.5, 2.6.1.57
   2-Oxoglutarate + L-Tyrosine <=> 3-(4-Hydroxyphenyl)pyruvate + L-Glutamate  (cytosol)
   Genes: ECIAI39_4474 or ECIAI39_2219

19. chorismate mutase, EC 5.4.99.5
   chorismate => Prephenate  (cytosol)
   Genes: ECIAI39_2803 or ECIAI39_2804

20. prephenate dehydrogenase, EC 1.3.1.12
   NAD+ + Prephenate => CO2 + 3-(4-Hydroxyphenyl)pyruvate + NADH  (cytosol)
   Genes: ECIAI39_2804

21. prephenate dehydratase, EC 4.2.1.51, 4.2.1.91
   H+ + Prephenate => Phenylpyruvate + CO2 + H2O  (cytosol)
   Genes: ECIAI39_2803

22. Quinate dehydrogenase, EC 1.1.1.24, 1.1.1.282
   NAD+ + Quinate <=> 2 H+ + NADH + 3-Dehydroquinate  (cytosol)
   Genes: ECIAI39_1366

23. phospho-L-tyrosine phosphatase (periplasmic)
   H2O + Phosphotyrosine => Phosphate + L-Tyrosine  (periplasm)
   Genes: ECIAI39_4476

Genes: ECIAI39_1725, ECIAI39_1600, ECIAI39_1601, ECIAI39_2803, ECIAI39_2804, ECIAI39_2478, ECIAI39_2805, ECIAI39_0722, ECIAI39_1349, ECIAI39_3867, ECIAI39_1365, ECIAI39_1599, ECIAI39_4474, ECIAI39_2219, ECIAI39_3016, ECIAI39_2240, ECIAI39_1366, ECIAI39_3775, ECIAI39_3868, ECIAI39_0293, ECIAI39_4312, ECIAI39_1597, ECIAI39_1598, ECIAI39_4476